Staphylococcus_aureus_subsp._aureus_N315_SEED_model (yw595/SEED): Folate biosynthesis
Organism: Staphylococcus aureus subsp. aureus N315
10 reactions and 9 genes.
The model file names no subsystems; reactions are grouped by the subsystem or pathway that their identifiers have in BiGG, VMH, KEGG or MetaCyc, so a group may be only a fragment of its pathway.

reaction | equation | compartment | EC | gene rule | PMID
chorismate:L-glutamine aminotransferase | L-Glutamine + Chorismate <=> L-Glutamate + ADC | cytosol | 2.6.1.85 | peg.685 | -
7,8-dihydropteroate:L-glutamate ligase (ADP-forming) | ATP + L-Glutamate + Dihydropteroate => ADP + Phosphate + H+ + Dihydrofolate | cytosol | 6.3.2.17 | peg.1536 | -
4-amino-4-deoxychorismate pyruvate-lyase | ADC => Pyruvate + H+ + ABEE | cytosol | 4.1.3.38 | peg.686 | -
2-Amino-4-hydroxy-6-hydroxymethyl-7,8-dihydropteridine- | ABEE + 2-Amino-4-hydroxy-6-hydroxymethyl-7-8-dihydropteridinediphosphate => PPi + Dihydropteroate | cytosol | 2.5.1.15 | peg.485 | -
2-Amino-4-hydroxy-6-(erythro-1,2,3-trihydroxypropyl) | 3 H2O + 7,8-Dihydroneopterin 3'-triphosphate => 3 Phosphate + 3 H+ + Dihydroneopterin | cytosol | 3.1.3.1 | peg.2507 | -
2-Amino-4-hydroxy-6-(D-erythro-1,2,3-trihydroxypropyl)-7,8- | Dihydroneopterin <=> Glycolaldehyde + 6-hydroxymethyl dihydropterin | cytosol | 4.1.2.25 | peg.486 | -
ATP:2-amino-4-hydroxy-6-hydroxymethyl-7,8-dihydropteridine | ATP + 6-hydroxymethyl dihydropterin <=> AMP + 2-Amino-4-hydroxy-6-hydroxymethyl-7-8-dihydropteridinediphosphate | cytosol | 2.7.6.3 | peg.487 | -
Dihydroneopterin triphosphate pyrophosphatase | H2O + 7,8-Dihydroneopterin 3'-triphosphate => PPi + Dihydroneopterin phosphate | cytosol | 3.6.1.- | peg.1358 | -
Dihydroneopterin monophosphate dephosphorylase | H2O + Dihydroneopterin phosphate => Phosphate + H+ + Dihydroneopterin | cytosol | 3.6.1.- | peg.1358 | -
2-Amino-4-hydroxy-6-(erythro-1,2,3-trihydroxypropyl) | 7,8-Dihydroneopterin 3'-triphosphate <=> H+ + Triphosphate + 6-Pyruvoyltetrahydropterin | cytosol | 4.2.3.12 | peg.682 | -